Cardiolipin Biosynthesis CL(18:1(9Z)/22:5(7Z,10Z,13Z,16Z,19Z)/22:5(4Z,7Z,10Z,13Z,16Z)/18:2(9Z,12Z)) (SMP0079415, PW080431)

Organism: Bos taurus
Category: Metabolic

Reactions:
1. NADH + Dihydroxyacetone phosphate + Hydrogen Ion => NAD + Glycerol 3-phosphate; enzyme: Glycerol-3-phosphate dehydrogenase [NAD(+)], cytoplasmic (GPD1)
2. Oleoyl-CoA + Glycerol 3-phosphate => Coenzyme A + LPA(18:1(9Z)/0:0); enzyme: Dihydroxyacetone phosphate acyltransferase (GNPAT)
3. Clupanodonoyl-CoA + LPA(18:1(9Z)/0:0) => Coenzyme A + PA(18:1(9Z)/22:5(7Z,10Z,13Z,16Z,19Z)); enzyme: 1-acyl-sn-glycerol-3-phosphate acyltransferase delta (AGPAT4)
4. Transport: PA(18:1(9Z)/22:5(7Z,10Z,13Z,16Z,19Z)) [Mitochondrial Outer Membrane] => PA(18:1(9Z)/22:5(7Z,10Z,13Z,16Z,19Z)) [Mitochondrial Inner Membrane]
5. Cytidine triphosphate + PA(18:1(9Z)/22:5(7Z,10Z,13Z,16Z,19Z)) => CDP-DG(18:1(9Z)/22:5(7Z,10Z,13Z,16Z,19Z)) + Pyrophosphate; enzyme: Phosphatidate cytidylyltransferase 2 (CDS2); EC 2.7.7.41
6. CDP-DG(18:1(9Z)/22:5(7Z,10Z,13Z,16Z,19Z)) + Glycerol 3-phosphate => Cytidine monophosphate + PGP(18:1(9Z)/22:5(7Z,10Z,13Z,16Z,19Z)); enzyme: CDP-diacylglycerol--glycerol-3-phosphate 3-phosphatidyltransferase, mitochondrial (PGS1); EC 2.7.8.5
7. Water + PGP(18:1(9Z)/22:5(7Z,10Z,13Z,16Z,19Z)) => PG(18:1(9Z)/22:5(7Z,10Z,13Z,16Z,19Z)) + Phosphate; enzyme: Protein tyrosine phosphatase, mitochondrial 1 (PTPMT1)
8. CDP-DG(22:5(4Z,7Z,10Z,13Z,16Z)/18:2(9Z,12Z)) + PG(18:1(9Z)/22:5(7Z,10Z,13Z,16Z,19Z)) => Cytidine monophosphate + CL(18:1(9Z)/22:5(7Z,10Z,13Z,16Z,19Z)/22:5(4Z,7Z,10Z,13Z,16Z)/18:2(9Z,12Z)); enzyme: CRLS1 protein (CRLS1)

Linked pathways:
Glycolysis via Dihydroxyacetone phosphate

Proteins:
Glycerol-3-phosphate dehydrogenase [NAD(+)], cytoplasmic (GPD1, Q5EA88); Phosphatidate cytidylyltransferase 2 (CDS2, A0JNC1); Dihydroxyacetone phosphate acyltransferase (GNPAT, A4IF87); CDP-diacylglycerol--glycerol-3-phosphate 3-phosphatidyltransferase, mitochondrial (PGS1, Q2KJ28); CRLS1 protein (CRLS1, A5PJS7); Protein tyrosine phosphatase, mitochondrial 1 (PTPMT1, Q2NKZ7); 1-acyl-sn-glycerol-3-phosphate acyltransferase delta (AGPAT4, Q5E9R2)

Metabolites:
CDP-DG(18:1(9Z)/22:5(7Z,10Z,13Z,16Z,19Z)); CDP-DG(22:5(4Z,7Z,10Z,13Z,16Z)/18:2(9Z,12Z)); CL(18:1(9Z)/22:5(7Z,10Z,13Z,16Z,19Z)/22:5(4Z,7Z,10Z,13Z,16Z)/18:2(9Z,12Z)); Clupanodonoyl-CoA; Coenzyme A; Cytidine monophosphate; Cytidine triphosphate; Dihydroxyacetone phosphate; Glycerol 3-phosphate; Hydrogen Ion; LPA(18:1(9Z)/0:0); NAD; NADH; Oleoyl-CoA; PA(18:1(9Z)/22:5(7Z,10Z,13Z,16Z,19Z)); PG(18:1(9Z)/22:5(7Z,10Z,13Z,16Z,19Z)); PGP(18:1(9Z)/22:5(7Z,10Z,13Z,16Z,19Z)); Phosphate; Pyrophosphate; Water

Summary:
Cardiolipin (CL) is an important component of the inner mitochondrial membrane where it constitutes about 20% of the total lipid composition. It is essential for the optimal function of numerous enzymes that are involved in mitochondrial energy metabolism. (Wikipedia) Cardiolipin biosynthesis occurs mainly in the mitochondria, but there also exists an alternative synthesis route for CDP-diacylglycerol that takes place in the endoplasmic reticulum. This second route may supplement this pathway. All membrane-localized enzymes are coloured dark green in the image. First, dihydroxyacetone phosphate (or glycerone phosphate) from glycolysis is used by the cytosolic enzyme glycerol-3-phosphate dehydrogenase [NAD(+)] to synthesize sn-glycerol 3-phosphate. Second, the mitochondrial outer membrane enzyme glycerol-3-phosphate acyltransferase esterifies an acyl-group to the sn-1 position of sn-glycerol 3-phosphate to form 1-acyl-sn-glycerol 3-phosphate (lysophosphatidic acid or LPA). Third, the enzyme 1-acyl-sn-glycerol-3-phosphate acyltransferase converts LPA into phosphatidic acid (PA or 1,2-diacyl-sn-glycerol 3-phosphate) by esterifying an acyl-group to the sn-2 position of the glycerol backbone. PA is then transferred to the inner mitochondrial membrane to continue cardiolipin synthesis. Fourth, magnesium-dependent phosphatidate cytidylyltransferase catalyzes the conversion of PA into CDP-diacylglycerol. Fifth, CDP-diacylglycerol--glycerol-3-phosphate 3-phosphatidyltransferase synthesizes phosphatidylglycerophosphate (PGP). Sixth, phosphatidylglycerophosphatase and protein-tyrosine phosphatase dephosphorylates PGP to form phosphatidylglycerol (PG). Last, cardiolipin synthase catalyzes the synthesis of cardiolipin by transferring a phosphatidyl group from a second CDP-diacylglycerol to PG. It requires a divalent metal cation cofactor.